Cardiolipin Biosynthesis CL(12:0/13:0/13:0/i-13:0) (SMP0189473)

Organism: Homo sapiens
Category: Metabolite Pathway / Metabolic

Summary
Cardiolipin (CL) is an important component of the inner mitochondrial membrane where it constitutes about 20% of the total lipid composition. It is essential for the optimal function of numerous enzymes that are involved in mitochondrial energy metabolism (Wikipedia). Cardiolipin biosynthesis occurs mainly in the mitochondria, but there also exists an alternative synthesis route for CDP-diacylglycerol that takes place in the endoplasmic reticulum. This second route may supplement this pathway. All membrane-localized enzymes are coloured dark green in the image. First, dihydroxyacetone phosphate (or glycerone phosphate) from glycolysis is used by the cytosolic enzyme glycerol-3-phosphate dehydrogenase [NAD(+)] to synthesize sn-glycerol 3-phosphate. Second, the mitochondrial outer membrane enzyme glycerol-3-phosphate acyltransferase esterifies an acyl-group to the sn-1 position of sn-glycerol 3-phosphate to form 1-acyl-sn-glycerol 3-phosphate (lysophosphatidic acid or LPA). Third, the enzyme 1-acyl-sn-glycerol-3-phosphate acyltransferase converts LPA into phosphatidic acid (PA or 1,2-diacyl-sn-glycerol 3-phosphate) by esterifying an acyl-group to the sn-2 position of the glycerol backbone. PA is then transferred to the inner mitochondrial membrane to continue cardiolipin synthesis. Fourth, magnesium-dependent phosphatidate cytidylyltransferase catalyzes the conversion of PA into CDP-diacylglycerol. Fifth, CDP-diacylglycerol--glycerol-3-phosphate 3-phosphatidyltransferase synthesizes phosphatidylglycerophosphate (PGP). Sixth, phosphatidylglycerophosphatase and protein-tyrosine phosphatase dephosphorylates PGP to form phosphatidylglycerol (PG). Last, cardiolipin synthase catalyzes the synthesis of cardiolipin by transferring a phosphatidyl group from a second CDP-diacylglycerol to PG. It requires a divalent metal cation cofactor.

Reactions among these elements
1. Dihydroxyacetone phosphate + NADH => Glycerol 3-phosphate + NAD; catalysed by Glycerol-3-phosphate dehydrogenase [NAD(+)], cytoplasmic (GPD1)
2. Lauroyl-CoA + Glycerol 3-phosphate => Coenzyme A + LysoPA(12:0/0:0); catalysed by Glycerol-3-phosphate acyltransferase (GPAM), glycerol-3-phosphate acyltransferase

Proteins
Glycerol-3-phosphate dehydrogenase [NAD(+)], cytoplasmic (GPD1, P21695); 1-Acyl-sn-glycerol-3-phosphate acyltransferase epsilon (AGPAT5, Q9NUQ2); Phosphatidate cytidylyltransferase 2 (CDS2, O95674); CDP-diacylglycerol--glycerol-3-phosphate 3-phosphatidyltransferase, mitochondrial (PGS1, Q32NB8); Phosphatidylglycerophosphatase and protein-tyrosine phosphatase 1 (PTPMT1, Q8WUK0); Cardiolipin synthase (CRLS1, Q9UJA2); Glycerol-3-phosphate acyltransferase

Genes in the diagram
GPAM

Metabolites
Coenzyme A; Cytidine monophosphate; Cytidine triphosphate; Dihydroxyacetone phosphate; Glycerol 3-phosphate; Hydrogen Ion; Lauroyl-CoA; LysoPA(12:0/0:0); NAD; NADH; PG(16:0/16:0); Phosphate; Pyrophosphate; Tridecanoyl-CoA; Water

References
PMID 16678169, PMID 21173190, PMID 22409430, PMID 16460752, PMID 24549054, PMID 7772607, PMID 14702039, PMID 17974005